One subsystem of Pseudomonas aeruginosa UCBPP-PA14 (sidrho/Capstone-modeling), a genome-scale metabolic model of Pseudomonas aeruginosa UCBPP-PA14: 10 reactions and 18 genes.

- NADPH + O2 + Ornithine -> (2S)-2-azaniumyl-5-(hydroxyamino)pentanoate + H2O + NADP in the cytosol. L-ornithine 5-monooxygenase (EC 1.14.13.195), encoded by pvdA [PA14_33810]. *DDP 2/17/20 - replaced rPY00216 with seed rxn42682. Same reaction *PY 04/17/14 Added for pyoverdine I synthesis (virulence factor). Implemented from Metacyc (https://bit.ly/2pd5GJV). Gene is also known as pvdA.
- (2S)-2-azaniumyl-5-(hydroxyamino)pentanoate + 10-Formyltetrahydrofolate -> N5-formyl-N5-hydroxy-L-ornithine + Tetrahydrofolate in the cytosol. hydroxy-L-ornithine formylase, encoded by pvdF [PA14_33700]. *PY 04/17/14 Added for pyoverdine I synthesis (virulence factor). Implemented from Metacyc (https://bit.ly/2pd5GJV). Gene is also known as pvdF.
- 2 N5-formyl-N5-hydroxy-L-ornithine + L-Glutamate + L-Lysine + L-Arginine + 2 L-Serine + L-Tyrosine + 2 L-Threonine + L-2,4-Diaminobutyrate -> ferribactin + 12 H2O + 2 H+ in the cytosol. ferribactin synthase complex, encoded by pvdD [PA14_33650] and pvdJ [PA14_33630] and PA14_33610 and pvdL [PA14_33280]. *PY 04/17/14 Added for pyoverdine I synthesis (virulence factor). Implemented from Metacyc (https://bit.ly/2MHmmm6). Genes are also known as pvdD, pvdJ, pvdI, and pvdL, respectively.The actual sequential steps are quite involved. Please see the Metacyc link for full details on what is currently known about pyoverdine synthesis.
- ferribactin + O2 -> pyoverdine + H2O in the cytosol. maturation of pyoverdine I, encoded by pvdE [PA14_33690]. *JAB 01/20/15 - added gene; PY 04/17/14 Added for pyoverdine I synthesis (virulence factor). Implemented from Metacyc (https://bit.ly/2MHmmm6). Currently, the final maturation step of pyoverdine is unknown. It is however known to take place in the periplasmic space. For more details, see the Metacyc link.
- H2O + Isochorismate -> Pyruvate + 2,3-Dihydroxy-2,3-dihydrobenzoate in the cytosol. isochorismatase (EC 3.3.2.1), encoded by phzD2 [PA14_39925] or phzD1 [PA14_09450].
- Isochorismate -> Pyruvate + SALC in the cytosol. isochorismate pyruvate lyase (EC 4.2.99.21), encoded by pchB [PA14_09220]. PMID 7500944. *PY 04/17/14 Added for salycilate synthesis (virulence factor). Taken from SEED master list, but is essentially rJB00210 from Burk. Gene is also called pchB.
- NADPH + S-Adenosyl-L-methionine + 2 L-Cysteine + SALC <-> 4 H2O + NADP + S-Adenosyl-homocysteine + Pyochelin in the cytosol. pyochelin synthase complex (EC 6.2.1.61), encoded by pchD [PA14_09240] and pchE [PA14_09270] and pchF [PA14_09280] and pchG [PA14_09290]. *DDP 2/17/20 - replaced rPY00220 with seed rxn21407. Same reaction *PY 04/17/14 Added for pyochelin synthesis (virulence factor). Implemented from Metacyc (https://bit.ly/2pdtwWb). Genes are also called pchD, pchE, pchF, and pchG, respectively. Please see the Metacyc link for what is currently known about pyochelin synthesis. Compound name for pyochelin taken from SEED master list.
- NADPH + S-Adenosyl-L-methionine + L-Cysteine + SALC <-> Dihydroaeruginoic acid + 4 H2O + NADP + S-Adenosyl-homocysteine in the cytosol. Dha production from EPch-like siderophore synthase complex, encoded by PA14_54910 and PA14_54930 and PA14_54940. *JAB 12/07/14 - second siderophore operon in PA14 highly similar to pyochelin operon in PAO1 and PA14, but final EPch synthesis prevented by mutations, resulting in high levels of Dha production - antifungal, antibacterial iron chelator; PY 04/17/14 Added for pyochelin synthesis (virulence factor). Implemented from Metacyc (https://bit.ly/2pflRqs). Genes are also called pchD, pchE, pchF, and pchG, respectively. Please see the Metacyc link for what is currently known about pyochelin synthesis. Compound name for pyochelin taken from SEED master list.
- ATP + 2,3-Dihydroxybenzoate <-> PPi + (2,3-Dihydroxybenzoyl)adenylate in the cytosol. 2,3-dihydroxybenzoate adenylate synthase (EC 2.7.7.58), no gene assigned.
- 3 (2,3-Dihydroxybenzoyl)adenylate + 3 (L-Seryl)adenylate <-> 6 AMP + 9 H+ + Enterobactin in the cytosol. enterochelin synthase (EC 6.3.2.14), encoded by pcpS [PA14_49340].

Genes: pchD, pchE, pchF, pchG, pvdA, phzD2, phzD1, pvdD, pvdJ, PA14_33610, pvdL, pcpS, pvdF, pchB, pvdE, PA14_54910, PA14_54930, PA14_54940

Subsystem: Biosynthesis of siderophore group nonribosomal peptides